Transport, Inner Membrane in an organism or community that the file does not name (part 3 of 3)
Subsystem of SRR9220050.asm1 (Gibbons-Lab/2021_microbiome_course_data), a genome-scale metabolic model of an organism or community that the file does not name. It holds 404 reactions and 331 genes.
The model file names no subsystems; reactions are grouped by the subsystem or pathway that their identifiers have in BiGG, VMH, KEGG or MetaCyc, so a group may be only a fragment of its pathway.

reaction | equation | compartment | EC | gene rule | PMID
Phosphatidylglycerophosphate transport via ABC system (n-C14:1, periplasm) | ATP [cytosol] + H2O [cytosol] + Phosphatidylglycerophosphate (ditetradec-7-enoyl, n-C14:1) [cytosol] => ADP [cytosol] + H+ [cytosol] + Phosphatidylglycerophosphate (ditetradec-7-enoyl, n-C14:1) [periplasm] + Phosphate [cytosol] | several | - | k141_25_6 | -
Phosphatidylglycerophosphate transport via ABC system (n-C16:0, periplasm) | ATP [cytosol] + H2O [cytosol] + Phosphatidylglycerophosphate (dihexadecanoyl, n-C16:0) [cytosol] => ADP [cytosol] + H+ [cytosol] + Phosphatidylglycerophosphate (dihexadecanoyl, n-C16:0) [periplasm] + Phosphate [cytosol] | several | - | k141_25_6 | -
Phosphatidylglycerophosphate transport via ABC system (n-C16:1, periplasm) | ATP [cytosol] + H2O [cytosol] + Phosphatidylglycerophosphate (dihexadec-9-enoyl, n-C16:1) [cytosol] => ADP [cytosol] + H+ [cytosol] + Phosphatidylglycerophosphate (dihexadec-9-enoyl, n-C16:1) [periplasm] + Phosphate [cytosol] | several | - | k141_25_6 | -
Phosphatidylglycerophosphate transport via ABC system (n-C18:0, periplasm) | ATP [cytosol] + H2O [cytosol] + Phosphatidylglycerophosphate (dioctadecanoyl, n-C18:0) [cytosol] => ADP [cytosol] + H+ [cytosol] + Phosphatidylglycerophosphate (dioctadecanoyl, n-C18:0) [periplasm] + Phosphate [cytosol] | several | - | k141_25_6 | -
Phosphatidylglycerophosphate transport via ABC system (n-C18:1, periplasm) | ATP [cytosol] + H2O [cytosol] + Phosphatidylglycerophosphate (dioctadec-11-enoyl, n-C18:1) [cytosol] => ADP [cytosol] + H+ [cytosol] + Phosphatidylglycerophosphate (dioctadec-11-enoyl, n-C18:1) [periplasm] + Phosphate [cytosol] | several | - | k141_25_6 | -
Phosphate transport in via three Na+ symporter (periplasm) | 3 Sodium [periplasm] + Phosphate [periplasm] => 3 Sodium [cytosol] + Phosphate [cytosol] | several | - | k141_83_9 | -
Pantothenate sodium symporter (periplasm) | Sodium [periplasm] + (R)-Pantothenate [periplasm] => Sodium [cytosol] + (R)-Pantothenate [cytosol] | several | - | k141_146_9 | -
Propanal transport via channel (periplasm) | Propanal [cytosol] <=> Propanal [periplasm] | several | - | - | -
H+/Propionate symporter (periplasm) | H+ [periplasm] + Propionate (n-C3:0) [periplasm] => H+ [cytosol] + Propionate (n-C3:0) [cytosol] | several | - | k141_53_137 | -
Na+/Propionate symporter (periplasm) | Sodium [periplasm] + Propionate (n-C3:0) [periplasm] => Sodium [cytosol] + Propionate (n-C3:0) [cytosol] | several | - | k141_234_119 or k141_53_137 | -
3-phenylpropionate transport via proton symport, reversible (periplasm) | H+ [periplasm] + Phenylpropanoate [periplasm] => H+ [cytosol] + Phenylpropanoate [cytosol] | several | - | k141_166_15 | -
L-Prolinylglycine (Pro-Gly) transport via ABC system (periplasm) | ATP [cytosol] + H2O [cytosol] + L-Prolinylglycine [periplasm] => ADP [cytosol] + H+ [cytosol] + Phosphate [cytosol] + L-Prolinylglycine [cytosol] | several | - | k141_22_26 and k141_22_28 and k141_22_29 and k141_22_30 and k141_22_31 | -
L-proline transport via ABC system (periplasm) | ATP [cytosol] + H2O [cytosol] + L-Proline [periplasm] => ADP [cytosol] + H+ [cytosol] + Phosphate [cytosol] + L-Proline [cytosol] | several | - | k141_54_22 or (k141_66_13 and k141_66_14) or (k141_212_113 and k141_212_114 and k141_212_115) or (k141_54_22 and k141_54_23 and k141_54_24) or (k141_33_1 and k141_33_2 and k141_33_3 and k141_33_4) | -
L-proline reversible transport via proton symport (periplasm) | H+ [periplasm] + L-Proline [periplasm] => H+ [cytosol] + L-Proline [cytosol] | several | - | k141_255_14 or k141_53_90 | -
Na+/Proline-L symporter (periplasm) | Sodium [periplasm] + L-Proline [periplasm] => Sodium [cytosol] + L-Proline [cytosol] | several | - | k141_234_119 | -
Pseudouridine transport via permease | Pseudouridine [periplasm] => Pseudouridine [cytosol] | several | - | k141_242_26 | -
Putrescine transport via ABC system (periplasm) | ATP [cytosol] + H2O [cytosol] + Putrescine [periplasm] => ADP [cytosol] + H+ [cytosol] + Phosphate [cytosol] + Putrescine [cytosol] | several | 3.6.3.31 | k141_4_30 or (k141_184_21 and k141_234_19) or (k141_4_29 and k141_4_30) or (k141_4_29 and k141_4_30 and k141_4_32) or (k141_184_20 and k141_184_21 and k141_184_22 and k141_184_23) or (k141_234_19 and k141_234_20 and k141_234_21 and k141_234_22) or (k141_4_29 and k141_4_30 and k141_4_31 and k141_4_32) | -
Putrescine/ornithine antiporter (periplasm) | Ornithine [cytosol] + Putrescine [periplasm] <=> Ornithine [periplasm] + Putrescine [cytosol] | several | - | k141_274_43 | -
Arginine/ornithine antiporter (periplasm) | L-Arginine [periplasm] + Ornithine [cytosol] <=> L-Arginine [cytosol] + Ornithine [periplasm] | several | - | k141_153_7 | -
Arginine/agmatine antiport (periplasm) | Agmatine [cytosol] + L-Arginine [periplasm] <=> Agmatine [periplasm] + L-Arginine [cytosol] | several | - | k141_53_85 | -
L-arginine transport out via proton antiport (cytoplasm to periplasm) | L-Arginine [cytosol] + H+ [periplasm] => L-Arginine [periplasm] + H+ [cytosol] | several | - | k141_131_1 | -
L-arginine transport via ABC system (periplasm) | L-Arginine [periplasm] + ATP [cytosol] + H2O [cytosol] => ADP [cytosol] + L-Arginine [cytosol] + H+ [cytosol] + Phosphate [cytosol] | several | 3.6.3.21 | (k141_121_221 and k141_33_1) or (k141_126_121 and k141_126_122 and k141_126_123) or (k141_126_121 and k141_126_122 and k141_126_123 and k141_126_125) or (k141_184_13 and k141_184_14 and k141_184_15 and k141_184_16) or (k141_33_1 and k141_33_2 and k141_33_3 and k141_33_4) or (k141_184_13 and k141_184_14 and k141_184_15 and k141_184_16 and k141_184_17) | -
L lysine transport in via proton symport  periplasm | L-Arginine [periplasm] + H+ [periplasm] => L-Arginine [cytosol] + H+ [cytosol] | several | - | k141_194_25 | -
Ornithine transport via ABC system (periplasm) | ATP [cytosol] + H2O [cytosol] + Ornithine [periplasm] => ADP [cytosol] + H+ [cytosol] + Ornithine [cytosol] + Phosphate [cytosol] | several | 3.6.3.21 | (k141_126_121 and k141_126_122 and k141_126_123) or (k141_126_121 and k141_126_122 and k141_126_123 and k141_126_125) or (k141_126_121 and k141_126_122 and k141_184_15 and k141_184_17) | -
Putrescine transport in via proton symport | H+ [periplasm] + Putrescine [periplasm] => H+ [cytosol] + Putrescine [cytosol] | several | - | k141_195_77 or k141_274_43 or k141_291_47 | -
Pyridoxamine import | Pyridoxamine [periplasm] => Pyridoxamine [cytosol] | several | - | - | -
Pyridoxine import | Pyridoxine [periplasm] => Pyridoxine [cytosol] | several | - | - | -
Pyridoxal import | Pyridoxal [periplasm] => Pyridoxal [cytosol] | several | - | - | -
Pyruvate reversible transport via proton symport (periplasm) | H+ [periplasm] + Pyruvate [periplasm] => H+ [cytosol] + Pyruvate [cytosol] | several | - | k141_53_137 | -
Pyruvate transport via sodium symport | Sodium [periplasm] + Pyruvate [periplasm] => Sodium [cytosol] + Pyruvate [cytosol] | several | - | k141_53_137 | -
P methyltoluene passive diffusion | P-methyltoluene [periplasm] => P-methyltoluene [cytosol] | several | - | - | -
Quinateproton symport transport | H+ [periplasm] + Quinate [periplasm] => H+ [cytosol] + Quinate [cytosol] | several | - | k141_205_21 | -
D-ribose transport via ABC system (periplasm) | ATP [cytosol] + H2O [cytosol] + D-Ribose [periplasm] => ADP [cytosol] + H+ [cytosol] + Phosphate [cytosol] + D-Ribose [cytosol] | several | 3.6.3.17 | k141_146_15 or (k141_166_26 and k141_89_4 and k141_89_5) or (k141_258_21 and k141_258_22 and k141_258_24) or (k141_258_22 and k141_258_23 and k141_258_24) or (k141_53_112 and k141_53_113 and k141_53_114) or (k141_89_2 and k141_89_3 and k141_89_4) or (k141_258_21 and k141_258_22 and k141_258_23 and k141_258_24) or (k141_89_2 and k141_89_3 and k141_89_4 and k141_89_5) | -
L-rhamnose transport via proton symport (periplasm) | H+ [periplasm] + L-Rhamnose [periplasm] => H+ [cytosol] + L-Rhamnose [cytosol] | several | - | k141_18_8 | -
Salmochelin S4 transport via ABC system periplasm | ATP [cytosol] + H2O [cytosol] + Salmochelin-S4 [cytosol] => ADP [cytosol] + H+ [cytosol] + Phosphate [cytosol] + Salmochelin-S4 [periplasm] | several | - | k141_25_6 or k141_262_13 | -
Shikimate transport in via proton symport (periplasm) | H+ [periplasm] + Shikimate [periplasm] => H+ [cytosol] + Shikimate [cytosol] | several | - | k141_180_24 or k141_205_21 or k141_30_2 | -
Sulfite transport via ABC system (periplasm) | ATP [cytosol] + H2O [cytosol] + Sulfite [periplasm] => ADP [cytosol] + H+ [cytosol] + Phosphate [cytosol] + Sulfite [cytosol] | several | - | k141_189_53 and k141_189_54 and k141_189_55 and k141_18_19 | -
Sulfate transport via sodium symport | Sodium [periplasm] + Sulfate [periplasm] => Sodium [cytosol] + Sulfate [cytosol] | several | - | k141_126_105 | -
Sulfoacetate transport via ABC system (periplasm) | ATP [cytosol] + H2O [cytosol] + Sulfoacetate [periplasm] => ADP [cytosol] + H+ [cytosol] + Phosphate [cytosol] + Sulfoacetate [cytosol] | several | - | k141_25_28 or k141_281_21 or (k141_25_25 and k141_25_28) or (k141_281_21 and k141_281_22) or (k141_25_25 and k141_25_26 and k141_25_28) or (k141_281_20 and k141_281_21 and k141_281_22) | -
D-tartrate transport via proton symport (3 H) (periplasm) | 3 H+ [periplasm] + D-tartrate [periplasm] => 3 H+ [cytosol] + D-tartrate [cytosol] | several | - | k141_53_78 | -
Taurine transport via ABC system (periplasm) | ATP [cytosol] + H2O [cytosol] + Taurine [periplasm] => ADP [cytosol] + H+ [cytosol] + Phosphate [cytosol] + Taurine [cytosol] | several | 3.6.3.36 | k141_281_21 or (k141_281_21 and k141_281_22) or (k141_25_25 and k141_25_26 and k141_25_28) or (k141_281_20 and k141_281_21 and k141_281_22) | -
Thiocyanate transport via diffusion  periplasm to periplasm | Thiocyanate [periplasm] <=> Thiocyanate [cytosol] | several | - | none (spontaneous) | -
Thymidine transport in via proton symport (periplasm) | H+ [periplasm] + Thymidine [periplasm] => H+ [cytosol] + Thymidine [cytosol] | several | - | k141_187_18 or k141_30_6 | -
Thiamine transport via ABC system (periplasm) | ATP [cytosol] + H2O [cytosol] + Thiamin [periplasm] => ADP [cytosol] + H+ [cytosol] + Phosphate [cytosol] + Thiamin [cytosol] | several | - | k141_304_43 and k141_304_44 and k141_304_45 | -
Thymine transport out via proton antiport  periplasm | H+ [periplasm] + Thymine [periplasm] => H+ [cytosol] + Thymine [cytosol] | several | - | k141_275_4 | -
Trinitrotoluene transport via diffusion  periplasm to cytosol  irreversible | 2 4 6 Trinitrotoluene [periplasm] => 2 4 6 Trinitrotoluene [cytosol] | several | - | - | -
Tetracycline transport | H+ [periplasm] + Tetracycline [periplasm] => H+ [cytosol] + Tetracycline [cytosol] | several | - | - | -
Uric acid transporter | H+ [periplasm] + Urate [periplasm] => H+ [cytosol] + Urate [cytosol] | several | - | k141_131_38 | -
Uracil transport in via proton symport (periplasm) | H+ [periplasm] + Uracil [periplasm] => H+ [cytosol] + Uracil [cytosol] | several | - | k141_128_40 or k141_234_129 or k141_284_11 | -
Urea transport via facilitate diffusion (periplasm) | Urea [periplasm] <=> Urea [cytosol] | several | - | k141_18_29 | -
Uridine transport in via proton symport (periplasm) | H+ [periplasm] + Uridine [periplasm] => H+ [cytosol] + Uridine [cytosol] | several | - | k141_187_18 or k141_30_6 | -
Xanthine transport in via proton symport (periplasm) | H+ [periplasm] + Xanthine [periplasm] => H+ [cytosol] + Xanthine [cytosol] | several | - | k141_128_40 or k141_131_38 or k141_284_11 | -
Xanthosine transport via proton symport (periplasm) | H+ [periplasm] + Xanthosine [periplasm] => H+ [cytosol] + Xanthosine [cytosol] | several | - | k141_189_37 | -
L-xylulose transport in via proton symport (periplasm) | H+ [periplasm] + L-Xylulose [periplasm] => H+ [cytosol] + L-Xylulose [cytosol] | several | - | k141_277_26 and k141_277_27 and k141_277_28 | -
D-xylose transport via ABC system (periplasm) | ATP [cytosol] + H2O [cytosol] + D-Xylose [periplasm] => ADP [cytosol] + H+ [cytosol] + Phosphate [cytosol] + D-Xylose [cytosol] | several | - | k141_22_2 and k141_277_37 and k141_89_3 | -
D-xylose transport in via proton symport (periplasm) | H+ [periplasm] + D-Xylose [periplasm] => H+ [cytosol] + D-Xylose [cytosol] | several | - | k141_152_2 or k141_293_32 or k141_30_30 | -
4-hydroxybenzoate transport out via antiporter | 4-Hydroxybenzoate [cytosol] + H+ [periplasm] => 4-Hydroxybenzoate [periplasm] + H+ [cytosol] | several | - | k141_146_33 and k141_146_34 | -
UHBZ1t LPAREN pp RPAREN | 4-Hydroxybenzoate [periplasm] + H+ [periplasm] => 4-Hydroxybenzoate [cytosol] + H+ [cytosol] | several | - | k141_194_7 | -
Autoinducer-2 ABC transporter | ATP [cytosol] + H2O [cytosol] + (2R,4S)-2-methyl-2,3,3,4-tetrahydroxytetrahydrofuran [periplasm] => ADP [cytosol] + H+ [cytosol] + (2R,4S)-2-methyl-2,3,3,4-tetrahydroxytetrahydrofuran [cytosol] + Phosphate [cytosol] | several | - | k141_106_4 and k141_106_5 and k141_106_6 and k141_106_7 | -
Quorum signal AI-2 exporter | (2R,4S)-2-methyl-2,3,3,4-tetrahydroxytetrahydrofuran [cytosol] => (2R,4S)-2-methyl-2,3,3,4-tetrahydroxytetrahydrofuran [periplasm] | several | - | k141_153_11 | -
L-alanine transport via ABC system (periplasm) | L-Alanine [periplasm] + ATP [cytosol] + H2O [cytosol] => ADP [cytosol] + L-Alanine [cytosol] + H+ [cytosol] + Phosphate [cytosol] | several | - | (k141_212_113 and k141_212_114 and k141_212_115) or (k141_212_113 and k141_212_114 and k141_212_115 and k141_212_116 and k141_212_117) or (k141_212_113 and k141_212_114 and k141_212_115 and k141_212_116 and k141_212_119) | -
L-alanine export via facilited diffusion | L-Alanine [cytosol] => L-Alanine [periplasm] | several | - | k141_54_13 | -
L-alanine transport in via proton symport (periplasm) | L-Alanine [periplasm] + H+ [periplasm] => L-Alanine [cytosol] + H+ [cytosol] | several | - | k141_109_31 or k141_28_12 or k141_53_70 | -
L-alanine transport in via sodium symport (periplasm) | L-Alanine [periplasm] + Sodium [periplasm] => L-Alanine [cytosol] + Sodium [cytosol] | several | - | k141_164_3 | -
L-arabinose transport via ABC system (periplasm) | L-Arabinose [periplasm] + ATP [cytosol] + H2O [cytosol] => ADP [cytosol] + L-Arabinose [cytosol] + H+ [cytosol] + Phosphate [cytosol] | several | 3.6.3.17 | k141_121_205 and k141_121_206 and k141_121_207 | -
L-arabinose transport via proton antiport (periplasm) | L-Arabinose [cytosol] + H+ [periplasm] => L-Arabinose [periplasm] + H+ [cytosol] | several | - | k141_106_19 | -
L-arabinose transport via proton symport (periplasm) | L-Arabinose [periplasm] + H+ [periplasm] => L-Arabinose [cytosol] + H+ [cytosol] | several | - | k141_293_32 | -
Lysine/Cadaverine antiporter (periplasm) | 1,5-Diaminopentane [cytosol] + H+ [periplasm] + L-Lysine [periplasm] => 1,5-Diaminopentane [periplasm] + H+ [cytosol] + L-Lysine [cytosol] | several | - | k141_53_68 | -
L-lysine transport out via proton antiport (cytoplasm to periplasm) | H+ [periplasm] + L-Lysine [cytosol] => H+ [cytosol] + L-Lysine [periplasm] | several | - | k141_131_1 or k141_184_2 | -
L-lysine transport via ABC system (periplasm) | ATP [cytosol] + H2O [cytosol] + L-Lysine [periplasm] => ADP [cytosol] + H+ [cytosol] + L-Lysine [cytosol] + Phosphate [cytosol] | several | 3.6.3.21 | (k141_121_221 and k141_33_1) or (k141_126_121 and k141_126_122 and k141_126_123) or (k141_126_121 and k141_126_122 and k141_126_123 and k141_126_125) or (k141_126_121 and k141_126_122 and k141_184_15 and k141_184_17) or (k141_126_123 and k141_126_125 and k141_184_16 and k141_33_1) | -
L-lysine transport in via proton symport (periplasm) | H+ [periplasm] + L-Lysine [periplasm] => H+ [cytosol] + L-Lysine [cytosol] | several | - | k141_194_25 | -
Cadmium (Cd+2) transport out via proton antiport (periplasm) | Cadmium [cytosol] + H+ [periplasm] + Potassium [periplasm] => Cadmium [periplasm] + H+ [cytosol] + Potassium [cytosol] | several | - | k141_184_130 or k141_185_7 or (k141_185_7 and k141_18_16) | -
Ammonium transport out via K+ antiport (periplasm) | Potassium [cytosol] + Ammonium [periplasm] => Potassium [periplasm] + Ammonium [cytosol] | several | - | k141_262_10 | -
Cobalt transport out via proton antiporter (periplasm) | Co2+ [cytosol] + H+ [periplasm] + Potassium [periplasm] => Co2+ [periplasm] + H+ [cytosol] + Potassium [cytosol] | several | - | k141_184_130 or k141_185_7 or (k141_185_7 and k141_18_16) | -
Iron(II) transport out via antiport (periplasm) | Fe2+ [cytosol] + H+ [periplasm] + Potassium [periplasm] => Fe2+ [periplasm] + H+ [cytosol] + Potassium [cytosol] | several | - | k141_185_7 or (k141_185_7 and k141_18_16) | -
Iron (II) transport via ABC system (GTP) (periplasm) | Fe2+ [periplasm] + GTP [cytosol] + H2O [cytosol] => Fe2+ [cytosol] + GDP [cytosol] + H+ [cytosol] + Phosphate [cytosol] | several | - | k141_212_68 | -
H+/K+ gastric/non-gastric P-ATPase and ABC ATPase (periplasm) | ATP [cytosol] + H2O [cytosol] + Potassium [periplasm] => ADP [cytosol] + H+ [periplasm] + Potassium [cytosol] + Phosphate [cytosol] | several | 3.6.3.10, 3.6.3.12 | k141_274_48 and k141_274_49 and k141_274_50 | -
Nickel transport out via antiport (periplasm) | H+ [periplasm] + Potassium [periplasm] + Nickel [cytosol] => H+ [cytosol] + Potassium [cytosol] + Nickel [periplasm] | several | - | k141_184_130 or k141_185_7 or (k141_185_7 and k141_18_16) | -
Zinc transport out via antiport (periplasm) | H+ [periplasm] + Potassium [periplasm] + Zinc [cytosol] => H+ [cytosol] + Potassium [cytosol] + Zinc [periplasm] | several | - | k141_184_130 or k141_185_7 or (k141_185_7 and k141_18_16) | -
D-carnitine transport via ABC system (periplasm) | ATP [cytosol] + D-Carnitine [periplasm] + H2O [cytosol] => ADP [cytosol] + D-Carnitine [cytosol] + H+ [cytosol] + Phosphate [cytosol] | several | - | k141_54_22 and k141_54_23 and k141_54_24 | -
L-carnitine/D-carnitine antiporter (periplasm) | D-Carnitine [cytosol] + L-Carnitine [periplasm] => D-Carnitine [periplasm] + L-Carnitine [cytosol] | several | - | k141_304_71 | -
D-carnitine outward transport (H+ antiport) | D-Carnitine [periplasm] + H+ [periplasm] => D-Carnitine [cytosol] + H+ [cytosol] | several | - | k141_53_90 | -
Chromate transport via ABC system (periplasm) | ATP [cytosol] + Chromate [periplasm] + H2O [cytosol] => ADP [cytosol] + Chromate [cytosol] + H+ [cytosol] + Phosphate [cytosol] | several | - | k141_189_53 and k141_189_54 and k141_189_55 and k141_18_19 | -
Chromate transport out via proton antiport (cytoplasm to periplasm) | Chromate [cytosol] + H+ [periplasm] => Chromate [periplasm] + H+ [cytosol] | several | - | - | -
L-cysteine export via ABC system (cytoplasm to periplasm) | ATP [cytosol] + L-Cysteine [cytosol] + H2O [cytosol] => ADP [cytosol] + L-Cysteine [periplasm] + H+ [cytosol] + Phosphate [cytosol] | several | 3.6.3.21 | k141_156_15 and k141_156_16 | -
L-cysteine uptake via ABC system (periplasm) | ATP [cytosol] + L-Cysteine [periplasm] + H2O [cytosol] => ADP [cytosol] + L-Cysteine [cytosol] + H+ [cytosol] + Phosphate [cytosol] | several | 3.6.3.21 | k141_121_220 and k141_121_221 and k141_121_223 | -
L-cysteine export via facilitated transport | L-Cysteine [cytosol] => L-Cysteine [periplasm] | several | - | k141_106_30 or k141_166_59 | -
D-arabinose transport via ABC system (periplasm) | D Arabinose [periplasm] + ATP [cytosol] + H2O [cytosol] => ADP [cytosol] + D Arabinose [cytosol] + H+ [cytosol] + Phosphate [cytosol] | several | - | k141_121_205 and k141_121_206 and k141_121_207 | -
D-arabinose transport via proton antiport (periplasm) | D Arabinose [cytosol] + H+ [periplasm] => D Arabinose [periplasm] + H+ [cytosol] | several | - | k141_106_19 | -
D-arabinose transport via proton symport (periplasm) | D Arabinose [periplasm] + H+ [periplasm] => D Arabinose [cytosol] + H+ [cytosol] | several | - | k141_293_32 | -
Formate transport via proton symport (uptake only, periplasm) | Formate [periplasm] + H+ [periplasm] => Formate [cytosol] + H+ [cytosol] | several | - | k141_128_35 or k141_151_13 or k141_56_5 | -
Formate transport via diffusion (cytoplasm to periplasm) | Formate [cytosol] => Formate [periplasm] | several | - | k141_128_35 or k141_56_5 | -
Oxalate:Formate antiporter (periplasm) | Formate [cytosol] + Oxalate [periplasm] <=> Formate [periplasm] + Oxalate [cytosol] | several | - | k141_22_24 | -
Glycine transport in via proton symport (periplasm) | Glycine [periplasm] + H+ [periplasm] => Glycine [cytosol] + H+ [cytosol] | several | - | k141_109_31 or k141_121_109 or k141_28_12 | -
Glycine transport via facillitated diffusion | Glycine [cytosol] <=> Glycine [periplasm] | several | - | k141_18_29 | -
Glycine transport in via sodium symport (periplasm) | Glycine [periplasm] + Sodium [periplasm] => Glycine [cytosol] + Sodium [cytosol] | several | - | k141_164_3 | -
Guanosine transport in via proton symport (periplasm) | Guanosine [periplasm] + H+ [periplasm] => Guanosine [cytosol] + H+ [cytosol] | several | - | k141_30_6 | -
Guanosine transport out via proton antiport (periplasm) | Guanosine [cytosol] + H+ [periplasm] => Guanosine [periplasm] + H+ [cytosol] | several | - | k141_152_15 | -
Glutathione export via ABC system (cytoplasm to periplasm) | ATP [cytosol] + Reduced glutathione [cytosol] + H2O [cytosol] => ADP [cytosol] + Reduced glutathione [periplasm] + H+ [cytosol] + Phosphate [cytosol] | several | - | k141_262_12 or (k141_156_15 and k141_156_16) | -
Reduced glutathione via ABC system (periplasm) | ATP [cytosol] + Reduced glutathione [periplasm] + H2O [cytosol] => ADP [cytosol] + Reduced glutathione [cytosol] + H+ [cytosol] + Phosphate [cytosol] | several | - | k141_184_47 and k141_184_48 and k141_184_49 and k141_184_50 | -
L-isoleucine transport via ABC system (periplasm) | ATP [cytosol] + H2O [cytosol] + L-Isoleucine [periplasm] => ADP [cytosol] + H+ [cytosol] + L-Isoleucine [cytosol] + Phosphate [cytosol] | several | - | (k141_212_113 and k141_212_114 and k141_212_115 and k141_212_119) or (k141_33_1 and k141_33_2 and k141_33_3 and k141_33_4) or (k141_212_113 and k141_212_114 and k141_212_115 and k141_212_116 and k141_212_117) or (k141_212_113 and k141_212_114 and k141_212_115 and k141_212_116 and k141_212_119) | -
L-isoleucine transport out via proton antiport (periplasm) | H+ [periplasm] + L-Isoleucine [cytosol] => H+ [cytosol] + L-Isoleucine [periplasm] | several | - | k141_53_60 | -
L-isoleucine reversible transport via proton symport (periplasm) | H+ [periplasm] + L-Isoleucine [periplasm] => H+ [cytosol] + L-Isoleucine [cytosol] | several | - | k141_255_15 | -
Inosine transport in via proton symport (periplasm) | H+ [periplasm] + Inosine [periplasm] => H+ [cytosol] + Inosine [cytosol] | several | - | k141_187_18 or k141_189_37 or k141_30_6 | -
Inosine transport out via proton antiport (perisplasm) | H+ [periplasm] + Inosine [cytosol] => H+ [cytosol] + Inosine [periplasm] | several | - | k141_152_15 | -
Lactose transport via proton aniport (periplasm) | H+ [periplasm] + Lactose [cytosol] => H+ [cytosol] + Lactose [periplasm] | several | - | k141_106_19 or k141_242_20 | -
Lactose transport via proton symport (periplasm) | H+ [periplasm] + Lactose [periplasm] => H+ [cytosol] + Lactose [cytosol] | several | - | k141_281_2 | -
L-leucine transport via ABC system (periplasm) | ATP [cytosol] + H2O [cytosol] + L-Leucine [periplasm] => ADP [cytosol] + H+ [cytosol] + L-Leucine [cytosol] + Phosphate [cytosol] | several | - | (k141_212_113 and k141_212_114 and k141_212_115) or (k141_212_113 and k141_212_114 and k141_212_115 and k141_212_116) or (k141_212_113 and k141_212_114 and k141_212_115 and k141_212_119) or (k141_33_1 and k141_33_2 and k141_33_3 and k141_33_4) or (k141_212_113 and k141_212_114 and k141_212_115 and k141_212_116 and k141_212_117) or (k141_212_113 and k141_212_114 and k141_212_115 and k141_212_116 and k141_212_119) | -
L-leucine transport out via proton antiport (periplasm) | H+ [periplasm] + L-Leucine [cytosol] => H+ [cytosol] + L-Leucine [periplasm] | several | - | k141_121_106 or k141_53_60 | -
L-leucine reversible transport via proton symport (periplasm) | H+ [periplasm] + L-Leucine [periplasm] => H+ [cytosol] + L-Leucine [cytosol] | several | - | k141_255_15 | -
Melibiose transport in via symport (periplasm) | H+ [periplasm] + Melibiose [periplasm] => H+ [cytosol] + Melibiose [cytosol] | several | - | k141_152_2 or k141_254_82 or k141_281_2 | -
Melibiose transport in via antiport (periplasm) | H+ [periplasm] + Melibiose [cytosol] => H+ [cytosol] + Melibiose [periplasm] | several | - | k141_106_19 | -
L-methionine transport via ABC system (periplasm) | ATP [cytosol] + H2O [cytosol] + L-Methionine [periplasm] => ADP [cytosol] + H+ [cytosol] + L-Methionine [cytosol] + Phosphate [cytosol] | several | - | (k141_122_14 and k141_122_15) or (k141_122_13 and k141_122_14 and k141_122_15) or (k141_33_1 and k141_33_2 and k141_33_3 and k141_33_4) | -
L-methionine tranport out via proton antiport (periplasm) | H+ [periplasm] + L-Methionine [cytosol] => H+ [cytosol] + L-Methionine [periplasm] | several | - | k141_121_106 or k141_53_60 | -
Manganese transport in via permease (no H+) | Manganese [cytosol] => Manganese [periplasm] | several | - | k141_121_130 | -
Manganese (Mn+2) transport in via proton symport (periplasm) | H+ [periplasm] + Manganese [periplasm] => H+ [cytosol] + Manganese [cytosol] | several | - | k141_187_16 or (k141_266_3 and k141_266_4 and k141_266_5) | -
Protoheme transport via ABC system  periplasm to cytosol | ATP [cytosol] + H2O [cytosol] + Protoheme [periplasm] => ADP [cytosol] + H+ [cytosol] + Protoheme [cytosol] + Phosphate [cytosol] | several | - | k141_132_10 and k141_132_11 and k141_132_6 and k141_292_8 | -
Protoheme transport via ABC system (periplasm) | ATP [cytosol] + H2O [cytosol] + Protoheme [cytosol] => ADP [cytosol] + H+ [cytosol] + Protoheme [periplasm] + Phosphate [cytosol] | several | 3.6.3.41 | (k141_126_10 and k141_126_8 and k141_126_9) or (k141_126_10 and k141_126_6 and k141_126_7 and k141_126_8 and k141_126_9) | -
L-phenylalanine reversible transport via proton symport (periplasm) | H+ [periplasm] + L-Phenylalanine [periplasm] => H+ [cytosol] + L-Phenylalanine [cytosol] | several | - | k141_147_2 or k141_185_6 or k141_212_132 or k141_304_2 | -
L-phenylalanine transport out (periplasm) | L-Phenylalanine [cytosol] => L-Phenylalanine [periplasm] | several | - | k141_147_2 | -
L-serine reversible transport via proton symport (periplasm) | H+ [periplasm] + L-Serine [periplasm] => H+ [cytosol] + L-Serine [cytosol] | several | - | k141_293_80 or k141_85_21 | -
L-serine export via facilitated transport | L-Serine [cytosol] => L-Serine [periplasm] | several | - | k141_106_30 | -
L-serine via sodium symport (periplasm) | Sodium [periplasm] + L-Serine [periplasm] => Sodium [cytosol] + L-Serine [cytosol] | several | - | k141_272_9 | -
Spermidine transport via ABC system (periplasm) | ATP [cytosol] + H2O [cytosol] + Spermidine [periplasm] => ADP [cytosol] + H+ [cytosol] + Phosphate [cytosol] + Spermidine [cytosol] | several | 3.6.3.31 | (k141_184_21 and k141_234_19) or (k141_4_29 and k141_4_30) or (k141_4_29 and k141_4_30 and k141_4_32) or (k141_234_19 and k141_234_20 and k141_234_21 and k141_234_22) or (k141_4_29 and k141_4_30 and k141_4_31 and k141_4_32) | -
Spermidine transport out via proton antiport (periplasm) | H+ [periplasm] + Spermidine [cytosol] => H+ [cytosol] + Spermidine [periplasm] | several | - | k141_153_12 and k141_153_13 | -
L-threonine transport via ABC system (periplasm) | ATP [cytosol] + H2O [cytosol] + L-Threonine [periplasm] => ADP [cytosol] + H+ [cytosol] + Phosphate [cytosol] + L-Threonine [cytosol] | several | - | (k141_212_113 and k141_212_114 and k141_212_115 and k141_212_116 and k141_212_117) or (k141_212_113 and k141_212_114 and k141_212_115 and k141_212_116 and k141_212_119) | -
L-threonine efflux transport via proton antiport (periplasm) | H+ [periplasm] + L-Threonine [cytosol] => H+ [cytosol] + L-Threonine [periplasm] | several | - | k141_109_55 or k141_184_69 | -
L-threonine reversible transport via proton symport (periplasm) | H+ [periplasm] + L-Threonine [periplasm] => H+ [cytosol] + L-Threonine [cytosol] | several | - | k141_85_21 | -
L-threonine  via sodium symport (periplasm) | Sodium [periplasm] + L-Threonine [periplasm] => Sodium [cytosol] + L-Threonine [cytosol] | several | - | k141_272_9 | -
L-tryptophan reversible transport via proton symport (periplasm) | H+ [periplasm] + L-Tryptophan [periplasm] => H+ [cytosol] + L-Tryptophan [cytosol] | several | - | k141_147_2 or k141_212_132 or k141_29_38 or k141_304_2 or k141_91_60 | -
L-tryptophan transport out (periplasm) | L-Tryptophan [cytosol] => L-Tryptophan [periplasm] | several | - | k141_147_2 | -
L-tyrosine reversible transport via proton symport (periplasm) | H+ [periplasm] + L-Tyrosine [periplasm] => H+ [cytosol] + L-Tyrosine [cytosol] | several | - | k141_121_213 or k141_147_2 or k141_185_6 or k141_212_132 or k141_304_2 | -
L-tyrosine transport out (periplasm) | L-Tyrosine [cytosol] => L-Tyrosine [periplasm] | several | - | k141_147_2 | -
L-valine transport via ABC system (periplasm) | ATP [cytosol] + H2O [cytosol] + L-Valine [periplasm] => ADP [cytosol] + H+ [cytosol] + Phosphate [cytosol] + L-Valine [cytosol] | several | - | (k141_212_113 and k141_212_114 and k141_212_115 and k141_212_119) or (k141_33_1 and k141_33_2 and k141_33_3 and k141_33_4) or (k141_212_113 and k141_212_114 and k141_212_115 and k141_212_116 and k141_212_117) or (k141_212_113 and k141_212_114 and k141_212_115 and k141_212_116 and k141_212_119) | -
L-valine transport out via proton antiport (periplasm) | H+ [periplasm] + L-Valine [cytosol] => H+ [cytosol] + L-Valine [periplasm] | several | - | k141_53_60 or (k141_54_26 and k141_54_27) | -
L-valine reversible transport via proton symport (periplasm) | H+ [periplasm] + L-Valine [periplasm] => H+ [cytosol] + L-Valine [cytosol] | several | - | k141_255_15 or (k141_54_26 and k141_54_27) | -